AGORA 1.03 Eubacterium siraeum 70/3: Urea cycle
Organism: Eubacterium siraeum 70/3
5 reactions and 4 genes.

1. N-acetylglutamate synthase (ACGS), EC 2.3.1.1
   Acetyl-CoA + L-glutamate(1-) => N-acetyl-L-glutamate(2-) + CoA + H+  (cytosol)
   Genes: 657319.3.peg.1930

2. N-acetyl-g-glutamyl-phosphate reductase (AGPR), EC 1.2.1.38
   2-acetamido-5-oxopentanoate + NADP+ + phosphate <=> N-acetyl-L-gamma-glutamyl phosphate(3-) + H+ + NADPH  (cytosol)
   Genes: 657319.3.peg.1931

3. L-Glutamate 5-Semialdehyde Dehydratase (Spontaneous) (G5SADs)
   L-Glutamate 5-semialdehyde => 1-Pyrroline-5-carboxylate + H2O + H+  (cytosol)

4. ornithine carbamoyltransferase (OCBT), EC 2.1.3.3
   Carbamoyl phosphate + Ornithine <=> L-citrulline + H+ + phosphate  (cytosol)
   Genes: 657319.3.peg.1927

5. Spermidine Synthase (SPMS), EC 2.5.1.16
   S-Adenosylmethioninamine + Putrescine => 5-Methylthioadenosine + H+ + Spermidine  (cytosol)
   Genes: 657319.3.peg.224

Genes: 657319.3.peg.1930, 657319.3.peg.1931, 657319.3.peg.1927, 657319.3.peg.224